A KEGG organism pathway
Organism: Moniliophthora perniciosa (Eukaryotes > Fungi > Basidiomycetes > Agaricomycetes)
Projected from a reference pathway through KEGG orthologs, so not all of it need apply to this organism.

Reactions:
1-Hydroxymethylnaphthalene => 1-Naphthaldehyde. 1-Hydroxymethylnaphthalene + NAD+ <=> 1-Naphthaldehyde + NADH + H+ (R06917, EC 1.1.1.1). Catalysed by alcohol dehydrogenase, propanol-preferring: MPER_06392.
(2-Naphthyl)methanol => 2-Naphthaldehyde. (2-Naphthyl)methanol + NAD+ <=> 2-Naphthaldehyde + NADH + H+ (R06927, EC 1.1.1.1). Catalysed by alcohol dehydrogenase, propanol-preferring: MPER_06392.

The pathway described above: Degradation of aromatic compounds - Moniliophthora perniciosa
KEGG pathway mpr01220
Class: Pathway map
